blankName (saracardoso/Metabolic_Models): Transport reactions (part 18 of 21)
Organism: Homo sapiens
4034 reactions and 586 genes.

reaction | equation | compartment | EC | gene rule | PMID
MAR11882: Transport of 25-Hydroxycholesterol, Endoplasmatic Reticulum, within Lipoproteins | 25-hydroxycholesterol [endoplasmic reticulum] => 25-hydroxycholesterol [cytosol] | several | - | - | 10998465
MAR11883: Transport of 25-Hydroxycholesterol, Extracellular Space, within Lipoproteins | 25-hydroxycholesterol [cytosol] => 25-hydroxycholesterol [extracellular] | several | - | - | 10998465
MAR11885: Transport of Desmosterol, Endoplasmatic Reticulum, within Lipoproteins | desmosterol [endoplasmic reticulum] => desmosterol [cytosol] | several | - | - | 10998465 Closed in the default model.
MAR11886: Transport of Desmosterol, Extracellular Space, within Lipoproteins | desmosterol [cytosol] => desmosterol [extracellular] | several | - | - | 10998465
MAR11890: Transport of 3-Iodo-L-Tyrosine | 3-iodo-L-tyrosine [cytosol] + Na+ [extracellular] <=> Na+ [cytosol] + 3-iodo-L-tyrosine [extracellular] | several | - | - | -
MAR11892: Transport of 3, 5-Diiodo-L-Tyrosine | 3,5-diiodo-L-tyrosine [cytosol] + Na+ [extracellular] <=> Na+ [cytosol] + 3,5-diiodo-L-tyrosine [extracellular] | several | - | - | -
MAR11894: Transport of 13-Cis-Retinoate | 13-cis-retinoate [cytosol] <=> 13-cis-retinoate [extracellular] | several | - | - | -
MAR11896: Transport of 9-Cis-Retinoate | 9-cis-retinoate [cytosol] <=> 9-cis-retinoate [extracellular] | several | - | - | -
MAR11900: 2, 5-Dihydroxybenzoate Diffusion, Cytosol | 2,5-dihydroxybenzoate [cytosol] <=> 2,5-dihydroxybenzoate [extracellular] | several | - | - | -
MAR11903: Formyl-N-Acetyl-5-Methoxykynurenamine Diffusion, Cytosol | formyl-N-acetyl-5-methoxykynurenamine [cytosol] <=> formyl-N-acetyl-5-methoxykynurenamine [extracellular] | several | - | - | -
MAR11905: Peroxynitrite Diffusion, Cytosol | peroxynitrite [cytosol] <=> peroxynitrite [extracellular] | several | - | - | 19267456
MAR11913: Transport of HomocysteineThiolactone | homocysteine-thiolactone [cytosol] <=> homocysteine-thiolactone [extracellular] | several | - | - | 22406444
MAR11915: Transport (ATP-Dependent) into Extracellular Space | ATP [cytosol] + gamma-glutamyl-cysteine [cytosol] + H2O [cytosol] => ADP [cytosol] + H+ [cytosol] + Pi [cytosol] + gamma-glutamyl-cysteine [extracellular] | several | - | - | 12897433
MAR11919: Melatonin Diffusion, Cytosol | melatonin [cytosol] => melatonin [extracellular] | several | - | - | 15649735
MAR11921: 6-Hydroxymelatonin Diffusion, Cytosol | 6-hydroxymelatonin [cytosol] => 6-hydroxymelatonin [extracellular] | several | - | - | -
MAR11924: Assumed Passive Diffusion into Extracellular Space | picolinic acid [cytosol] <=> picolinic acid [extracellular] | several | - | - | -
MAR11928: Assumed Passive Diffusion into Extracellular Space | uroporphyrin I [cytosol] <=> uroporphyrin I [extracellular] | several | - | - | -
MAR11931: Assumed Passive Diffusion into Extracellular Space | porphobilinogen [cytosol] <=> porphobilinogen [extracellular] | several | - | - | -
MAR11935: Assumed Passive Diffusion into Extracellular Space | propane-1,2-diol [cytosol] <=> propane-1,2-diol [extracellular] | several | - | - | -
MAR11937: Assumed Passive Diffusion into Extracellular Space | S-adenosylmethioninamine [cytosol] => S-adenosylmethioninamine [extracellular] | several | - | - | 12031851 Closed in the default model.
MAR11939: Assumed Passive Diffusion into Extracellular Space | L-xylulose [cytosol] <=> L-xylulose [extracellular] | several | - | - | -
MAR11941: Assumed Passive Diffusion into Extracellular Space | D-xylulose [cytosol] <=> D-xylulose [extracellular] | several | - | - | -
MAR11943: Assumed Passive Diffusion into Extracellular Space | D-gluconic acid [cytosol] <=> D-gluconic acid [extracellular] | several | - | - | -
MAR11944: Assumed Passive Diffusion into Extracellular Space | malonic-dialdehyde [cytosol] <=> malonic-dialdehyde [extracellular] | several | - | - | 7132582
MAR11950: Assumed Passive Diffusion into Extracellular Space | imidazole-4-acetate [extracellular] <=> imidazole-4-acetate [cytosol] | several | - | - | -
MAR11958: Passive Diffusion into Extracellular Space | sphinganine [extracellular] <=> sphinganine [cytosol] | several | - | - | 16009329, 25133174
MAR08737 | sphinganine [cytosol] => sphinganine [endoplasmic reticulum] | several | - | - | - Closed in the default model.
MAR11963: Assumed Passive Diffusion into Extracellular Space | 2-arachidonoylglycerol [cytosol] <=> 2-arachidonoylglycerol [extracellular] | several | - | - | 16808043, 25817877
MAR11968: Transport (ATP-Dependent) into Extracellular Space | 12,13-hydroxyoctadec-9(z)-enoate [cytosol] + ATP [cytosol] + H2O [cytosol] => ADP [cytosol] + H+ [cytosol] + Pi [cytosol] + 12,13-hydroxyoctadec-9(z)-enoate [extracellular] | several | - | - | 9831619, 5555776, 23104810
MAR11970: Transport (ATP-Dependent) into Extracellular Space | 9,10-hydroxyoctadec-12(Z)-enoate [cytosol] + ATP [cytosol] + H2O [cytosol] => ADP [cytosol] + H+ [cytosol] + Pi [cytosol] + 9,10-hydroxyoctadec-12(Z)-enoate [extracellular] | several | - | - | 9831619, 5555776, 23104810
MAR11973: Transport to Extracellular Space | fructose-1,6-bisphosphate [cytosol] <=> fructose-1,6-bisphosphate [extracellular] | several | - | - | -
MAR11976: Transport of Cocaine | cocaine [extracellular] <=> cocaine [cytosol] | several | - | - | -
MAR11977: Transport of Cocaine, Endoplasmic Reticulum | cocaine [cytosol] <=> cocaine [endoplasmic reticulum] | several | - | - | -
MAR11980: Transport of 5-Amino-2-Oxopentanoic Acid, Peroxisome | 5-amino-2-oxopentanoic acid [peroxisome] <=> 5-amino-2-oxopentanoic acid [cytosol] | several | - | - | -
MAR11979: Transport of 5-Amino-2-Oxopentanoic Acid, Extracellular | 5-amino-2-oxopentanoic acid [cytosol] <=> 5-amino-2-oxopentanoic acid [extracellular] | several | - | - | -
MAR11981: Transport of Lanosterol, Endoplasmic Reticulum | lanosterol [endoplasmic reticulum] => lanosterol [cytosol] | several | - | - | - Closed in the default model.
MAR11972: Transport of Lanosterol | lanosterol [cytosol] => lanosterol [extracellular] | several | - | - | 10998465
MAR12006: Dopamine 4-0-Sulfate Transport (Diffusion) | Dopamine 4-O-Sulphate [cytosol] => Dopamine 4-O-Sulphate [extracellular] | several | - | - | 23826355
MAR12008: Dopamine 4-O-Glucuronide Transport | ATP [cytosol] + H2O [cytosol] + Dopamine-4-O-Glucuronide [cytosol] => ADP [cytosol] + H+ [cytosol] + Pi [cytosol] + Dopamine-4-O-Glucuronide [extracellular] | several | 3.6.3.44 | ABCC1 | -
MAR12010: Dopamine 3-O-Glucuronide Transport | ATP [cytosol] + H2O [cytosol] + Dopamine-3-O-Glucuronide [cytosol] => ADP [cytosol] + H+ [cytosol] + Pi [cytosol] + Dopamine-3-O-Glucuronide [extracellular] | several | 3.6.3.44 | ABCC1 | 8640791
MAR12013: Transport of 5-S-Glutathionyl-L-Dopa | 5-S-glutathionyl-L-dopa [cytosol] + ATP [cytosol] + H2O [cytosol] => ADP [cytosol] + H+ [cytosol] + Pi [cytosol] + 5-S-glutathionyl-L-dopa [extracellular] | several | 3.6.3.44 | RALBP1 or ABCC1 | 9164836
MAR12016: Transport of 5-S-Cysteinyldopa | 5-S-cysteinyldopa [cytosol] => 5-S-cysteinyldopa [extracellular] | several | - | - | - Closed in the default model.
MAR12025: Transport of 4-S-Glutathionyl-5, 6-Dihydroxyindoline | ATP [cytosol] + H2O [cytosol] + 4-S-Glutathionyl-5,6-Dihydroxyindoline [cytosol] => ADP [cytosol] + H+ [cytosol] + Pi [cytosol] + 4-S-Glutathionyl-5,6-Dihydroxyindoline [extracellular] | several | - | - | - Closed in the default model.
MAR12027: Transport of 5-S-Cysteinyldopamine | 5-S-Cysteinyldopamine [cytosol] => 5-S-Cysteinyldopamine [extracellular] | several | - | - | - Closed in the default model.
MAR12029: Transport of 5-S-Glutathionyl-Dopamine | 5-S-glutathionyl-dopamine [cytosol] + ATP [cytosol] + H2O [cytosol] => ADP [cytosol] + H+ [cytosol] + Pi [cytosol] + 5-S-glutathionyl-dopamine [extracellular] | several | 3.6.3.44 | RALBP1 or ABCC1 | -
MAR12031: Transport of 6, 7-Dihydroxy-1, 2, 3, 4-Tetrahydroisoquinoline | 6,7-dihydroxy-1,2,3,4-tetrahydroisoquinoline [cytosol] => 6,7-dihydroxy-1,2,3,4-tetrahydroisoquinoline [extracellular] | several | - | - | 8420138 Closed in the default model.
MAR12033: Transport of 6, 7-Dihydroxy-1, 2, 3, 4-Tetrahydroisoquinoline | 1,2-dehydrosalsolinol [cytosol] <=> 1,2-dehydrosalsolinol [extracellular] | several | - | - | 8420138
MAR12045: Ganglioside Ga1 (Asialo Gm1) Endocytosis | GA1 [extracellular] => GA1 [lysosome] | several | - | - | -
MAR12048: Lactosylceramide Endocytosis | Galactosyl Glucosyl Ceramide [extracellular] => Galactosyl Glucosyl Ceramide [Golgi apparatus] | several | - | - | - Closed in the default model.
MAR12049: Lactosylceramide Endocytosis | Galactosyl Glucosyl Ceramide [extracellular] => Galactosyl Glucosyl Ceramide [lysosome] | several | - | - | - Closed in the default model.
MAR12051: Ganglioside Gd3 Endocytosis | GD3 [extracellular] => GD3 [Golgi apparatus] | several | - | - | -
MAR12052: Ganglioside Gd3 Endocytosis | GD3 [extracellular] => GD3 [lysosome] | several | - | - | - Closed in the default model.
MAR12122: Transport of Gd3, Lysosomal | GD3 [lysosome] => GD3 [cytosol] | several | - | - | -
MAR12058: Ganglioside Gm1 Endocytosis | Ganglioside Gm1 [extracellular] => Ganglioside Gm1 [lysosome] | several | - | - | -
MAR12059: Ganglioside Gm2 Endocytosis | GM2 [extracellular] => GM2 [Golgi apparatus] | several | - | - | -
MAR12060: Ganglioside Gm2 Endocytosis | GM2 [extracellular] => GM2 [lysosome] | several | - | - | - Closed in the default model.
MAR12090: Omega Hydroxy Testosterone Transport | 19-hydroxytestosterone [cytosol] <=> 19-hydroxytestosterone [endoplasmic reticulum] | several | - | - | -
MAR12091: UDPgalactose Transport (Nuclear) | UDP-galactose [cytosol] => UDP-galactose [nucleus] | several | - | - | - Closed in the default model.
MAR12092: UDPgalactose Transport, Endoplasmatic Reticulum | UDP-galactose [cytosol] => UDP-galactose [endoplasmic reticulum] | several | - | - | - Closed in the default model.
MAR12093: Fatty Acid Intracellular Transport, Mitochondrial | (9Z,12Z,15Z,18Z)-tetracosatetraenoyl-CoA [cytosol] <=> (9Z,12Z,15Z,18Z)-tetracosatetraenoyl-CoA [mitochondria] | several | - | - | -
MAR12094: Fatty Acid Intracellular Transport, Mitochondrial | (6Z,9Z,12Z,15Z,18Z)-tetracosapentaenoyl-CoA [cytosol] <=> (6Z,9Z,12Z,15Z,18Z)-tetracosapentaenoyl-CoA [mitochondria] | several | - | - | -
MAR12095: Fatty Acid Intracellular Transport, Mitochondrial | (9Z,12Z,15Z,18Z,21Z)-tetracosapentaenoyl-CoA [cytosol] <=> (9Z,12Z,15Z,18Z,21Z)-tetracosapentaenoyl-CoA [mitochondria] | several | - | - | -
MAR12113: Transport of 3, 4-Dihydroxyphenylethanol via Passive Diffusion | 3,4-Dihydroxyphenylethanol [extracellular] <=> 3,4-Dihydroxyphenylethanol [cytosol] | several | - | - | -
MAR12115: Galactocerebroside Intracellular Transport | D-galactosyl-N-acylsphingosine [cytosol] => D-galactosyl-N-acylsphingosine [endoplasmic reticulum] | several | - | - | - Closed in the default model.
MAR12116: Galactocerebroside Intracellular Transport | D-galactosyl-N-acylsphingosine [cytosol] => D-galactosyl-N-acylsphingosine [nucleus] | several | - | - | - Closed in the default model.
MAR12117: Ceramide Transport Protei | ceramide pool [cytosol] => ceramide pool [nucleus] | several | - | - | - Closed in the default model.
MAR12118: Transport of Gd1A | GD1a [Golgi apparatus] => GD1a [cytosol] | several | - | - | - Closed in the default model.
MAR12120: ADP/ATP Transporter, Golgi | ADP [Golgi apparatus] + ATP [cytosol] => ADP [cytosol] + ATP [Golgi apparatus] | several | - | - | -
MAR12121: Transport of Gd1B | GD1b [cytosol] <=> GD1b [lysosome] | several | - | - | -
MAR12124: Adenosine 3', 5'-Bisphosphate Lysosome Transport | PAP [lysosome] => PAP [cytosol] | several | - | - | - Closed in the default model.
MAR12169: Glucuronidated bile acid excretion (CA-24G) | ATP [cytosol] + H2O [cytosol] + Cholic acid-24glucuronide, CA-24G [cytosol] => ADP [cytosol] + H+ [cytosol] + Pi [cytosol] + Cholic acid-24glucuronide, CA-24G [extracellular] | several | - | ABCC2 or ABCC3 or ABCG2 | 10529008, 25210150 Closed in the default model.
MAR12170: Glucuronidated Compound Transport (CA-24G) | Cholic acid-24glucuronide, CA-24G [cytosol] => Cholic acid-24glucuronide, CA-24G [endoplasmic reticulum] | several | - | - | - Closed in the default model.
MAR12176: Glucuronidated bile acid excretion (CDCA-24G) | ATP [cytosol] + H2O [cytosol] + Chenodeoxycholic acid-24glucuronide, CDCA-24G [cytosol] => ADP [cytosol] + H+ [cytosol] + Pi [cytosol] + Chenodeoxycholic acid-24glucuronide, CDCA-24G [extracellular] | several | - | ABCC2 or ABCB11 or ABCC3 or ABCG2 | 10529008, 25210150 Closed in the default model.
MAR12177: Glucuronidated Compound Transport (CDCA-24G) | Chenodeoxycholic acid-24glucuronide, CDCA-24G [cytosol] => Chenodeoxycholic acid-24glucuronide, CDCA-24G [endoplasmic reticulum] | several | - | - | - Closed in the default model.
MAR12180: Glucuronidated bile acid excretion (CDCA-3G) | ATP [cytosol] + H2O [cytosol] + Chenodeoxycholic acid-3glucuronide, CDCA-3G [cytosol] => ADP [cytosol] + H+ [cytosol] + Pi [cytosol] + Chenodeoxycholic acid-3glucuronide, CDCA-3G [extracellular] | several | - | ABCC2 or ABCB11 or ABCC3 or ABCG2 | 10529008, 25210150 Closed in the default model.
MAR12181: Glucuronidated Compound Transport (CDCA-3G) | Chenodeoxycholic acid-3glucuronide, CDCA-3G [cytosol] => Chenodeoxycholic acid-3glucuronide, CDCA-3G [endoplasmic reticulum] | several | - | - | - Closed in the default model.
MAR12189: Glucuronidated bile acid excretion (DCA-24g) | ATP [cytosol] + H2O [cytosol] + Deoxycholic acid-24glucuronide, CDA-24G [cytosol] => ADP [cytosol] + H+ [cytosol] + Pi [cytosol] + Deoxycholic acid-24glucuronide, CDA-24G [extracellular] | several | - | ABCC2 or ABCB11 or ABCC3 or ABCG2 | 10529008, 25210150
MAR12190: Glucuronidated Compound Transport (DCA-24g) | Deoxycholic acid-24glucuronide, CDA-24G [cytosol] <=> Deoxycholic acid-24glucuronide, CDA-24G [endoplasmic reticulum] | several | - | - | -
MAR12193: Glucuronidated bile acid excretion (DCA-3G) | ATP [cytosol] + H2O [cytosol] + Deoxycholic acid-3glucuronide, CDA-3G [cytosol] => ADP [cytosol] + H+ [cytosol] + Pi [cytosol] + Deoxycholic acid-3glucuronide, CDA-3G [extracellular] | several | - | ABCC2 or ABCB11 or ABCC3 or ABCG2 | 10529008, 25210150
MAR12194: Glucuronidated Compound Transport (DCA-3G) | Deoxycholic acid-3glucuronide, CDA-3G [cytosol] <=> Deoxycholic acid-3glucuronide, CDA-3G [endoplasmic reticulum] | several | - | - | -
MAR12248: Glucuronidated bile acid excretion (HCA-24G) | ATP [cytosol] + H2O [cytosol] + Hyocholic acid-24glucuronide, HCA-24G [cytosol] => ADP [cytosol] + H+ [cytosol] + Pi [cytosol] + Hyocholic acid-24glucuronide, HCA-24G [extracellular] | several | - | ABCC2 or ABCB11 or ABCC3 or ABCG2 | 10529008, 25210150 Closed in the default model.
MAR12249: Glucuronidated Compound Transport (HCA-24G) | Hyocholic acid-24glucuronide, HCA-24G [cytosol] => Hyocholic acid-24glucuronide, HCA-24G [endoplasmic reticulum] | several | - | - | - Closed in the default model.
MAR12252: Glucuronidated bile acid excretion (HCA-6G) | ATP [cytosol] + H2O [cytosol] + Hyocholic acid-6glucuronide, HCA-6G [cytosol] => ADP [cytosol] + H+ [cytosol] + Pi [cytosol] + Hyocholic acid-6glucuronide, HCA-6G [extracellular] | several | - | ABCC2 or ABCB11 or ABCC3 or ABCG2 | 10529008, 25210150
MAR12253: Glucuronidated Compound Transport (HCA-6G) | Hyocholic acid-6glucuronide, HCA-6G [cytosol] <=> Hyocholic acid-6glucuronide, HCA-6G [endoplasmic reticulum] | several | - | - | -
MAR12256: Glucuronidated bile acid excretion (HDCA-24G) | ATP [cytosol] + H2O [cytosol] + Hyodeoxycholic acid-24glucuronide, HDCA-24G [cytosol] => ADP [cytosol] + H+ [cytosol] + Pi [cytosol] + Hyodeoxycholic acid-24glucuronide, HDCA-24G [extracellular] | several | - | ABCC2 or ABCB11 or ABCC3 or ABCG2 | 10529008, 25210150 Closed in the default model.
MAR12257: Glucuronidated Compound Transport (HDCA-24G) | Hyodeoxycholic acid-24glucuronide, HDCA-24G [cytosol] => Hyodeoxycholic acid-24glucuronide, HDCA-24G [endoplasmic reticulum] | several | - | - | - Closed in the default model.
MAR12260: Glucuronidated bile acid excretion (HDCA-6G) | ATP [cytosol] + H2O [cytosol] + Hyodeoxycholic acid-6glucuronide, HDCA-6G [cytosol] => ADP [cytosol] + H+ [cytosol] + Pi [cytosol] + Hyodeoxycholic acid-6glucuronide, HDCA-6G [extracellular] | several | - | ABCC2 or ABCB11 or ABCC3 or ABCG2 | 10529008, 25210150 Closed in the default model.
MAR12261: Glucuronidated Compound Transport (HDCA-6G) | Hyodeoxycholic acid-6glucuronide, HDCA-6G [cytosol] => Hyodeoxycholic acid-6glucuronide, HDCA-6G [endoplasmic reticulum] | several | - | - | - Closed in the default model.
MAR12274: Glucuronidated bile acid excretion (LCA-24G) | ATP [cytosol] + H2O [cytosol] + Lithocholic acid-24glucuronide, CDCA-24G [cytosol] => ADP [cytosol] + H+ [cytosol] + Pi [cytosol] + Lithocholic acid-24glucuronide, CDCA-24G [extracellular] | several | - | ABCC2 or ABCB11 or ABCC3 or ABCG2 | 10529008, 25210150 Closed in the default model.
MAR12275: Glucuronidated Compound Transport (LCA-24G) | Lithocholic acid-24glucuronide, CDCA-24G [cytosol] => Lithocholic acid-24glucuronide, CDCA-24G [endoplasmic reticulum] | several | - | - | - Closed in the default model.
MAR12278: Glucuronidated bile acid excretion (LCA-3G) | ATP [cytosol] + H2O [cytosol] + Lithocholic acid-3glucuronide, CDCA-3G [cytosol] => ADP [cytosol] + H+ [cytosol] + Pi [cytosol] + Lithocholic acid-3glucuronide, CDCA-3G [extracellular] | several | - | ABCC2 or ABCB11 or ABCC3 or ABCG2 | 10529008, 25210150 Closed in the default model.
MAR12279: Glucuronidated Compound Transport (LCA-3G) | Lithocholic acid-3glucuronide, CDCA-3G [cytosol] => Lithocholic acid-3glucuronide, CDCA-3G [endoplasmic reticulum] | several | - | - | - Closed in the default model.
MAR12283: Bile salt transport (hyodeoxycholic acid) | hyodeoxycholate [cytosol] => hyodeoxycholate [endoplasmic reticulum] | several | - | - | 15975683 Closed in the default model.
MAR13029: 1A25HVITD2tm | 1-alpha,25-dihydroxyvitamin D2 [mitochondria] => 1-alpha,25-dihydroxyvitamin D2 [cytosol] | several | - | - | - Closed in the default model.
MAR13028: 1A25HVITD2t | 1-alpha,25-dihydroxyvitamin D2 [cytosol] => 1-alpha,25-dihydroxyvitamin D2 [extracellular] | several | - | - | - Closed in the default model.
MAR13080: Htmi | H+ [inner mitochondria] => H+ [mitochondria] | several | - | SLC25A14 or UCP1 or SLC25A27 or UCP3 or UCP2 | - Closed in the default model.
MAR10023 | biomass [cytosol] => biomass [extracellular] | several | - | - | -
MAR10040: acyl-CoA pool transport (Cytosol to Peroxisome) | acyl-CoA pool [cytosol] <=> acyl-CoA pool [peroxisome] | several | - | - | -
MAR10042: TAG-chylomicron pool transport (Cytosol to Extracellular) | TAG-chylomicron pool [cytosol] => TAG-chylomicron pool [extracellular] | several | - | - | -
MAR10043: TAG-chylomicron pool transport (Cytosol to Lysosome) | TAG-chylomicron pool [cytosol] <=> TAG-chylomicron pool [lysosome] | several | - | - | -
MAR10044: 1,2-diacylglycerol-LD-PC pool transport(Cytosol to Golgi apparatus) | 1,2-diacylglycerol-LD-PC pool [cytosol] <=> 1,2-diacylglycerol-LD-PC pool [Golgi apparatus] | several | - | - | -
MAR10045: 1,2-diacylglycerol-LD-PC pool transport(Cytosol to Nucleus) | 1,2-diacylglycerol-LD-PC pool [cytosol] => 1,2-diacylglycerol-LD-PC pool [nucleus] | several | - | - | - Closed in the default model.
MAR10046: 1,2-diacylglycerol-LD-PC pool transport(Cytosol to Extracellular) | 1,2-diacylglycerol-LD-PC pool [cytosol] => 1,2-diacylglycerol-LD-PC pool [extracellular] | several | - | - | - Closed in the default model.
MAR10048: 1,2-diacylglycerol-LD-PI pool transport(Cytosol to Extracellular) | 1,2-diacylglycerol-LD-PI pool [cytosol] <=> 1,2-diacylglycerol-LD-PI pool [nucleus] | several | - | - | -
MAR10049: CDP-diacylglycerol-CL pool transport(Cytosol to Mitochondria) | CDP-diacylglycerol-CL pool [cytosol] <=> CDP-diacylglycerol-CL pool [mitochondria] | several | - | - | -
MAR10050: fatty acid-chylomicron pool transport(Cytosol to Extracellular) | fatty acid-chylomicron pool [cytosol] => fatty acid-chylomicron pool [extracellular] | several | - | - | - Closed in the default model.
MAR10051: fatty acid-VLDL pool transport(Cytosol to Extracellular) | fatty acid-VLDL pool [cytosol] => fatty acid-VLDL pool [extracellular] | several | - | - | - Closed in the default model.
MAR10053: phosphatidate-LD-PI pool transport(Cytosol to Mitochondria) | phosphatidate-LD-PI pool [cytosol] => phosphatidate-LD-PI pool [mitochondria] | several | - | - | - Closed in the default model.
MAR10054: phosphatidate-LD-PI pool transport(Cytosol to Endoplasmic reticulum) | phosphatidate-LD-PI pool [cytosol] <=> phosphatidate-LD-PI pool [endoplasmic reticulum] | several | - | - | -
MAR10058: protein transport (Cytosol to Endoplasmic reticulum) | [protein] [cytosol] <=> [protein] [endoplasmic reticulum] | several | - | - | -
MAR10059: N-formyl-L-glutamate transport (Cytosol to Extracellular) | N-formyl-L-glutamate [cytosol] => N-formyl-L-glutamate [extracellular] | several | - | - | - Closed in the default model.
MAR10100 | ATP [cytosol] + H2O [cytosol] + taurodehydrocholic acid [cytosol] => ADP [cytosol] + H+ [cytosol] + Pi [cytosol] + taurodehydrocholic acid [extracellular] | several | - | ABCB11 or ABCC3 | 17404808, 19498215 Closed in the default model.
MAR10101 | ATP [cytosol] + H2O [cytosol] + taurohyocholic acid [cytosol] => ADP [cytosol] + H+ [cytosol] + Pi [cytosol] + taurohyocholic acid [extracellular] | several | - | ABCB11 or ABCC3 | 17404808, 19498215 Closed in the default model.
MAR10102 | ATP [cytosol] + H2O [cytosol] + glycohyocholic acid [cytosol] => ADP [cytosol] + H+ [cytosol] + Pi [cytosol] + glycohyocholic acid [extracellular] | several | - | ABCB11 or ABCC3 | 17404808, 19498215 Closed in the default model.
MAR10109 | ATP [cytosol] + H2O [cytosol] + glycodehydrocholic acid [cytosol] => ADP [cytosol] + H+ [cytosol] + Pi [cytosol] + glycodehydrocholic acid [extracellular] | several | - | ABCB11 or ABCC3 | 17404808, 19498215 Closed in the default model.
MAR10117 | ATP [cytosol] + H2O [cytosol] + tauro-omega-muricholic acid [cytosol] => ADP [cytosol] + H+ [cytosol] + Pi [cytosol] + tauro-omega-muricholic acid [extracellular] | several | - | ABCB11 or ABCC3 | 17404808, 19498215 Closed in the default model.
MAR10126 | ATP [cytosol] + H2O [cytosol] + glycohyodeoxycholic acid [cytosol] => ADP [cytosol] + H+ [cytosol] + Pi [cytosol] + glycohyodeoxycholic acid [extracellular] | several | - | ABCB11 or ABCC3 | 17404808, 19498215 Closed in the default model.
MAR00025 | activation-ppara [nucleus] => activation-ppara [cytosol] | several | - | ME1 or TRIB3 or SULT2A1 or HMGCS1 or G0S2 or SLC27A1 or GLIPR1 or RGL1 or TNFRSF21 or TIAM2 or PLIN2 or NPAS2 or TXNRD1 | 12505311, 14999402, 19710929, 17604218, 16476485, 18288277, 16503871, 10529898, 11330046 Closed in the default model.
MAR00030 | activation-ppara [cytosol] => activation-ppara [nucleus] | several | - | PDK4 or ABCB4 or FAS or SREBF1 or SCD or PLTP or SULT2A1 or CBX1 or CPT1A or APOA5 or EHHADH or ACADM or APOA1 or SLC27A1 or HMGCS2 or FADS2 or CD36 or MTTP or PLIN2 or FADS1 or ACSL1 or UGT2B4 or CPT2 or APOA2 or ACOX1 or FABP1 or ABCA1 or PLIN1 or PEX11A or SLC27A4 or GPD1 or ANGPTL4 or FASN or LPL or CIDEA or PNPLA2 or DGAT1 or PDIA2 or CYP4A11 or ACACA | 12505311, 14999402, 19710929, 17604218, 16476485, 18288277, 16503871, 10529898, 11330046 Closed in the default model.
MAR01592 | 7alpha,12alpha-dihydroxycholest-4-en-3-one [endoplasmic reticulum] + ATP [endoplasmic reticulum] + H2O [endoplasmic reticulum] => 7alpha,12alpha-dihydroxycholest-4-en-3-one [cytosol] + ADP [endoplasmic reticulum] + H+ [endoplasmic reticulum] + Pi [endoplasmic reticulum] | several | - | - | 12543708 Closed in the default model.
MAR01593 | 7alpha,12alpha-dihydroxycholest-4-en-3-one [cytosol] => 7alpha,12alpha-dihydroxycholest-4-en-3-one [endoplasmic reticulum] | several | - | - | 12543708 Closed in the default model.
MAR11386: Transport of 7Alpha, 12Alpha-Dihydroxycholest-4-En-3-One, Active Transport | 7alpha,12alpha-dihydroxycholest-4-en-3-one [cytosol] + ATP [cytosol] + H2O [cytosol] => ADP [cytosol] + H+ [cytosol] + Pi [cytosol] + 7alpha,12alpha-dihydroxycholest-4-en-3-one [extracellular] | several | - | ABCB11 or ABCC3 or ABCC11 | 19498215 Closed in the default model.
MAR09581 | guanidine [cytosol] => guanidine [extracellular] | several | - | SLC22A3 or SLC22A1 | - Closed in the default model.
MAR09582 | guanidine [extracellular] + H+ [extracellular] => guanidine [cytosol] + H+ [cytosol] | several | - | SLC47A1 or SLC47A2 | - Closed in the default model.
MAR09583 | metformin [cytosol] => metformin [extracellular] | several | - | SLC22A2 or SLC22A1 | - Closed in the default model.
MAR09584 | H+ [extracellular] + metformin [extracellular] => H+ [cytosol] + metformin [cytosol] | several | - | SLC47A1 or SLC47A2 | - Closed in the default model.
MAR00018 | cholesterol [cytosol] <=> cholesterol [extracellular] | several | - | NPC1L1 | -
MAR00019 | cholesterol-ester pool [extracellular] => cholesterol-ester pool [lysosome] | several | - | SCARB1 | - Closed in the default model.
MAR03597 | cholesterol-ester pool [lysosome] => cholesterol-ester pool [endoplasmic reticulum] | several | - | - | -
MAR00020 | cholesterol-ester pool [cytosol] <=> cholesterol-ester pool [endoplasmic reticulum] | several | - | - | -
MAR00444 | glycerol [cytosol] => glycerol [extracellular] | several | - | AQP7 or AQP3 or AQP7B | 9124577 Closed in the default model.
MAR09890: Water And Glycerol Transport by Aqp | glycerol [extracellular] + H2O [extracellular] <=> glycerol [cytosol] + H2O [cytosol] | several | - | AQP9 or AQP10 or AQP7 or AQP3 | -
MAR00446 | glycerol [cytosol] <=> glycerol [mitochondria] | several | - | - | 9124577
MAR00469 | ATP [cytosol] + H2O [cytosol] + PE-LD pool [cytosol] => ADP [cytosol] + H+ [cytosol] + PE-LD pool [extracellular] + Pi [cytosol] | several | - | - | 12663868, 16622704, 17404808 Closed in the default model.
MAR01594: Phosphatidylethanolamine Flippase | ATP [cytosol] + H2O [cytosol] + PE-LD pool [extracellular] => ADP [cytosol] + H+ [cytosol] + PE-LD pool [cytosol] + Pi [cytosol] | several | 3.6.3.1 | ABCB4 or ATP8A1 or ATP10A | 10198212, 10856717, 11353404 Closed in the default model.
MAR08528 | PE-LD pool [cytosol] => PE-LD pool [mitochondria] | several | - | - | - Closed in the default model.
MAR00464 | PE-LD pool [cytosol] => PE-LD pool [endoplasmic reticulum] | several | - | - | - Closed in the default model.
MAR01596: Phosphatidylethanolamine Flippase | ATP [cytosol] + H2O [cytosol] + PE-LD pool [cytosol] => ADP [cytosol] + H+ [cytosol] + PE-LD pool [mitochondria] + Pi [cytosol] | several | 3.6.3.1 | ATP8A1 or ATP10A | 10198212, 10856717, 11353404 Closed in the default model.
MAR01601: Phosphatidylethanolamine Transport | PE-LD pool [extracellular] => PE-LD pool [cytosol] | several | 2.3.1.12 | - | 11591435, 12814641, 15599942, 1679347, 7487879, 8188243 Closed in the default model.
MAR01910 | ATP [endoplasmic reticulum] + cholesterol [endoplasmic reticulum] + H2O [endoplasmic reticulum] => ADP [endoplasmic reticulum] + cholesterol [cytosol] + H+ [endoplasmic reticulum] + Pi [endoplasmic reticulum] | several | - | - | 15209530 Closed in the default model.
MAR01911 | ATP [cytosol] + cholesterol [cytosol] + H2O [cytosol] => ADP [cytosol] + cholesterol [extracellular] + H+ [cytosol] + Pi [cytosol] | several | - | (ABCG5 and ABCG8) or ABCA1 or ABCG1 | 12663868, 16622704, 17404808
MAR01919 | cholesterol + PAPS => cholesterol-sulfate + H+ + PAP | cytosol | 2.8.2.2 | SULT2B1 or SULT1A3 | -
MAR07949 | cholesterol-sulfate [cytosol] => cholesterol-sulfate [endoplasmic reticulum] | several | - | - | - Closed in the default model.
MAR11888: Transport of Cholesterol Sulfate, Extracellular Space, within Lipoproteins | cholesterol-sulfate [cytosol] => cholesterol-sulfate [extracellular] | several | - | - | 10998465
MAR01915 | cholesterol [cytosol] => cholesterol [mitochondria] | several | - | - | - Closed in the default model.
MAR05046 | cholesterol [lysosome] <=> cholesterol [mitochondria] | several | - | STARD3 | -
MAR01917 | cholesterol [cytosol] <=> cholesterol [lysosome] | several | - | HDLBP or NPC1 | -
MAR05045 | cholesterol [lysosome] <=> cholesterol [endoplasmic reticulum] | several | - | - | -
MAR00123: Cholesterol Intracellular Transport | cholesterol [endoplasmic reticulum] => cholesterol [mitochondria] | several | - | - | 12370263, 12770731 Closed in the default model.
MAR02221: ATP-Binding Cassette (ABC) Tcdb:3.A.1.204.5 | ATP [endoplasmic reticulum] + cholesterol [endoplasmic reticulum] + H2O [endoplasmic reticulum] => ADP [endoplasmic reticulum] + cholesterol [extracellular] + H+ [endoplasmic reticulum] + Pi [endoplasmic reticulum] | several | - | ABCG5 and ABCG8 | 15209530 Closed in the default model.
MAR01916 | cholesterol [cytosol] <=> cholesterol [Golgi apparatus] | several | - | HDLBP or NPC1 | -
MAR08661 | ATP [cytosol] + cholesterol [Golgi apparatus] + H2O [cytosol] => ADP [cytosol] + cholesterol [cytosol] + H+ [cytosol] + Pi [cytosol] | several | - | ABCA1 | -
MAR01530 | cholesterol [cytosol] => cholesterol [endoplasmic reticulum] | several | - | - | - Closed in the default model.
MAR04321 | fructose [cytosol] <=> fructose [extracellular] | several | - | SLC2A9 or SLC2A11 or SLC2A8 or SLC2A5 or SLC2A2 or SLC2A7 | 12750891
MAR08872 | fructose [extracellular] + Na+ [extracellular] => fructose [cytosol] + Na+ [cytosol] | several | - | SLC5A9 | - Closed in the default model.
MAR04844 | adenosine [cytosol] + inosine [extracellular] <=> adenosine [extracellular] + inosine [cytosol] | several | 2.3.1.85 | FASN | 1550832, 8438778
MAR04845 | adenosine [extracellular] + Na+ [extracellular] => adenosine [cytosol] + Na+ [cytosol] | several | - | SLC28A2 or SLC28A1 or SLC28A3 | 12856181, 10772724 Closed in the default model.
MAR05032 | adenosine [cytosol] => adenosine [extracellular] | several | - | SLC29A1 or SLC29A4 or SLC29A2 | 12838422, 12006583, 14747464, 16595656, 17187757, 17279066, 7479738 Closed in the default model.
MAR06355 | adenosine [extracellular] + 2 Na+ [extracellular] => adenosine [cytosol] + 2 Na+ [cytosol] | several | - | SLC28A3 | 12856181 Closed in the default model.
MAR05031 | adenosine [cytosol] <=> adenosine [mitochondria] | several | - | SLC29A1 | 12838422, 12006583, 14747464, 16595656, 17187757, 17279066, 7479738
MAR07714 | adenosine [cytosol] => adenosine [lysosome] | several | - | SLC29A3 | - Closed in the default model.
MAR11395: Adenosine Transport Cnt3 | adenosine [extracellular] + H+ [extracellular] => adenosine [cytosol] + H+ [cytosol] | several | - | SLC29A4 or SLC28A3 | - Closed in the default model.
MAR05042 | inosine [cytosol] => inosine [extracellular] | several | - | SLC29A1 or SLC29A2 | 12838422, 12006583, 14747464, 16595656, 17187757, 17279066, 7479738 Closed in the default model.
MAR06353 | inosine [extracellular] + Na+ [extracellular] => inosine [cytosol] + Na+ [cytosol] | several | - | SLC28A2 or SLC28A3 | 12856181, 10772724 Closed in the default model.
MAR06357 | inosine [extracellular] + 2 Na+ [extracellular] => inosine [cytosol] + 2 Na+ [cytosol] | several | - | SLC28A3 | 12856181 Closed in the default model.
MAR11415: Inosine Transport in via Proton Symport, Reversible | H+ [extracellular] + inosine [extracellular] => H+ [cytosol] + inosine [cytosol] | several | - | SLC28A3 | - Closed in the default model.
MAR04861 | inositol [cytosol] <=> inositol [extracellular] | several | - | SLC2A13 | 10785372, 1313850, 1992775, 3085711, 7822436, 8240303
MAR08911 | inositol [extracellular] + Na+ [extracellular] => inositol [cytosol] + Na+ [cytosol] | several | - | SLC5A3 | -
MAR04860 | inositol [cytosol] => inositol [endoplasmic reticulum] | several | - | - | 10785372, 1313850, 1992775, 3085711, 7822436, 8240303 Closed in the default model.
MAR08912 | inositol [extracellular] + 2 Na+ [extracellular] => inositol [cytosol] + 2 Na+ [cytosol] | several | - | SLC5A11 or SLC5A3 | -
MAR09611 | H+ [extracellular] + inositol [extracellular] => H+ [cytosol] + inositol [cytosol] | several | - | SLC2A13 | - Closed in the default model.
MAR04958 | ribose [cytosol] <=> ribose [extracellular] | several | - | - | 15234337
MAR01707: Ribose Transport in via Proton Symporter | H+ [extracellular] + ribose [extracellular] => H+ [cytosol] + ribose [cytosol] | several | - | - | 15234337 Closed in the default model.
MAR04983 | Na+ [extracellular] + thymidine [extracellular] => Na+ [cytosol] + thymidine [cytosol] | several | - | SLC28A1 | 12856181, 10772724 Closed in the default model.
MAR05034 | thymidine [cytosol] <=> thymidine [extracellular] | several | - | SLC29A1 or SLC29A2 | 12838422, 12006583, 14747464, 16595656, 17187757, 17279066, 7479738
MAR06356 | 2 Na+ [extracellular] + thymidine [extracellular] => 2 Na+ [cytosol] + thymidine [cytosol] | several | - | SLC28A3 | 12856181 Closed in the default model.
MAR05033 | thymidine [cytosol] <=> thymidine [mitochondria] | several | - | SLC29A1 | 12838422, 12006583, 14747464, 16595656, 17187757, 17279066, 7479738
MAR07726 | thymidine [cytosol] => thymidine [lysosome] | several | - | SLC29A3 | - Closed in the default model.
MAR11417: Thymidine Transport in via Proton Symport Reversible | H+ [extracellular] + thymidine [extracellular] => H+ [cytosol] + thymidine [cytosol] | several | - | SLC28A3 | - Closed in the default model.
MAR04989 | nicotinate [cytosol] => nicotinate [extracellular] | several | - | - | 17928533 Closed in the default model.
MAR07154: Transport of Nicotinate | H+ [extracellular] + nicotinate [extracellular] => H+ [cytosol] + nicotinate [cytosol] | several | - | SLC22A13 | 18411268, 15728713 Closed in the default model.
MAR09896: Nicotinate Transport by Smct1 | Na+ [extracellular] + nicotinate [extracellular] <=> Na+ [cytosol] + nicotinate [cytosol] | several | - | SLC5A8 | -
MAR04992 | creatine [cytosol] <=> creatine [extracellular] | several | - | SLC6A8 | 11165387, 12110547, 12145274, 15918910, 3896131, 9386672
MAR08429 | creatine [extracellular] + 2 Na+ [extracellular] => creatine [cytosol] + 2 Na+ [cytosol] | several | - | SLC6A8 | - Closed in the default model.
MAR08428 | creatine [cytosol] => creatine [mitochondria] | several | - | - | - Closed in the default model.
MAR05003 | cytidine [cytosol] <=> cytidine [extracellular] | several | - | SLC29A1 or SLC29A2 | 12838422, 12006583, 14747464, 16595656, 17187757, 17279066, 7479738
MAR05038 | cytidine [extracellular] + Na+ [extracellular] => cytidine [cytosol] + Na+ [cytosol] | several | - | SLC28A1 | 12856181, 10772724 Closed in the default model.
MAR07723 | cytidine [cytosol] <=> cytidine [mitochondria] | several | - | SLC29A1 | -
MAR08447 | cytidine [cytosol] => cytidine [nucleus] | several | - | - | - Closed in the default model.
MAR07722 | cytidine [cytosol] => cytidine [lysosome] | several | - | SLC29A3 | - Closed in the default model.
MAR06361 | cytidine [extracellular] + 2 Na+ [extracellular] => cytidine [cytosol] + 2 Na+ [cytosol] | several | - | SLC28A3 | 12856181 Closed in the default model.
MAR11397: Cytidine Transport in via Proton Symport, Reversible | cytidine [extracellular] + H+ [extracellular] => cytidine [cytosol] + H+ [cytosol] | several | - | SLC28A3 | - Closed in the default model.
MAR05008 | deoxyuridine [cytosol] <=> deoxyuridine [extracellular] | several | - | SLC29A1 or SLC29A2 | 12838422, 12006583, 14747464, 16595656, 17187757, 17279066, 7479738
MAR06352 | deoxyuridine [extracellular] + Na+ [extracellular] => deoxyuridine [cytosol] + Na+ [cytosol] | several | - | SLC28A2 or SLC28A1 or SLC28A3 | 12856181, 10772724 Closed in the default model.
MAR08868 | deoxyuridine [cytosol] => deoxyuridine [nucleus] | several | - | - | - Closed in the default model.
MAR06362 | deoxyuridine [extracellular] + 2 Na+ [extracellular] => deoxyuridine [cytosol] + 2 Na+ [cytosol] | several | - | SLC28A3 | 12856181 Closed in the default model.
MAR05013 | spermine [cytosol] <=> spermine [extracellular] | several | - | SLC22A1 | 1526979
MAR11317: Spermine Transport via Proton Antiport | H+ [cytosol] + spermine [extracellular] => H+ [extracellular] + spermine [cytosol] | several | - | - | 21749716 Closed in the default model.
MAR05021 | ascorbate [extracellular] + Na+ [extracellular] => ascorbate [cytosol] + Na+ [cytosol] | several | - | SLC23A2 or SLC23A1 | 14977409 Closed in the default model.
MAR08618 | ascorbate [cytosol] <=> ascorbate [extracellular] | several | - | - | -
MAR06275 | ascorbate [extracellular] + 2 Na+ [extracellular] => ascorbate [cytosol] + 2 Na+ [cytosol] | several | - | SLC23A2 or SLC23A1 | 12845532 Closed in the default model.